One subsystem of 1290.137 (emmamglass/ProbioticsAndWomensHealth), a genome-scale metabolic model of Staphylococcus hominis: 6 reactions and 16 genes.
The model file names no subsystems; reactions are grouped by the subsystem or pathway that their identifiers have in BiGG, VMH, KEGG or MetaCyc, so a group may be only a fragment of its pathway.
The model names genes by KEGG entries, such as rsa:RSal33209_0845. These are probably homologs, not this organism's own genes.

1. CAT, EC 1.11.1.21, 1.11.1.6
   2 H2O2 → 2 H2O + O2  (cytosol)
   Genes: rsa:RSal33209_0845 or shom:EGX58_04850 or hda:BB347_06100 or shom:EGX58_05115

2. Aminomethyltransferase, EC 1.4.4.2, 1.8.1.4, 2.1.2.10
   Glycine + NAD + Tetrahydrofolate ⇌ NADH + CO2 + NH3 + 5-10-Methylenetetrahydrofolate  (cytosol)
   Genes: shom:EGX58_10325 or shom:EGX58_05010 or shom:EGX58_01215 or shom:EGX58_10315 or shom:EGX58_10405 or shom:EGX58_02270 or shom:EGX58_10320

3. Glycolaldehyde Dehydrogenase, EC 1.2.1.21
   Glycolaldehyde + H2O + NAD → NADH + 2 H+ + Glycolate  (cytosol)
   Genes: shom:EGX58_06325

4. Glycolate dehydrogenase (NAD), EC 1.1.1.26, 1.1.1.29, 1.1.99.14
   Glycolate + NAD ⇌ Glyoxalate + NADH + H+  (cytosol)
   Genes: shom:EGX58_07275

5. Phosphoglycolate Phosphatase, Glyoxysomal, EC 3.1.3.18
   2-Phosphoglycolate + H2O → Phosphate + Glycolate  (cytosol)
   Genes: aell:AELL_2791 or shom:EGX58_03385

6. Nad+ Oxidoreductase, EC 1.17.1.9, 1.2.1.2
   NAD + Formate → NADH + CO2  (cytosol)
   Genes: shom:EGX58_07250

Genes: rsa:RSal33209_0845, shom:EGX58_04850, hda:BB347_06100, shom:EGX58_05115, shom:EGX58_07275, shom:EGX58_10325, shom:EGX58_05010, shom:EGX58_01215, shom:EGX58_10315, shom:EGX58_10405, shom:EGX58_02270, shom:EGX58_10320, shom:EGX58_06325, aell:AELL_2791, shom:EGX58_03385, shom:EGX58_07250

Subsystem: Glyoxylate and dicarboxylate metabolism